Lactobacillus johnsonii pf01 (Tjmoutinho/Lactobacillus): Cysteine and methionine metabolism
Organism: Lactobacillus johnsonii pf01
4 reactions and 6 genes.
The model file names no subsystems; reactions are grouped by the subsystem or pathway that their identifiers have in BiGG, VMH, KEGG or MetaCyc, so a group may be only a fragment of its pathway.

reaction | equation | compartment | EC | gene rule | PMID
rxn01021_c: Methylthioadenosine methylthioribohydrolase | H2O + 5-Methylthioadenosine ⇌ Adenine + 5-Methylthio-D-ribose | cytosol | 3.2.2.16, 3.2.2.9 | 1037411_._3_._peg_._867 and 1037411_._3_._peg_._867 | -
rxn00143_c: S-Adenosyl-L-homocysteine homocysteinylribohydrolase | H2O + S-Adenosyl-homocysteine ⇌ Adenine + S-Ribosylhomocysteine | cytosol | 3.2.2.9 | 1037411_._3_._peg_._867 and 1037411_._3_._peg_._867 | -
rxn00126_c: ATP:L-methionine S-adenosyltransferase | H2O + ATP + L-Methionine → Phosphate + PPi + S-Adenosyl-L-methionine + H+ | cytosol | 2.5.1.6 | 1037411_._3_._peg_._168 | -
rxn02228_c: 3-Mercaptolactate:NAD+ oxidoreductase | NAD + 3-Mercaptolactate ⇌ NADH + H+ + Mercaptopyruvate | cytosol | 1.1.1.27 | 1037411_._3_._peg_._1192 or 1037411_._3_._peg_._1454 or 1037411_._3_._peg_._1805 or 1037411_._3_._peg_._514 | -